Nucleotide Salvage Pathway in an organism or community that the file does not name
Subsystem of SRR9275538.asm1 (Gibbons-Lab/2021_microbiome_course_data), a genome-scale metabolic model of an organism or community that the file does not name. It holds 83 reactions and 45 genes.
The model file names no subsystems; reactions are grouped by the subsystem or pathway that their identifiers have in BiGG, VMH, KEGG or MetaCyc, so a group may be only a fragment of its pathway.

- Adenine + H2O + H+ => Hypoxanthine + Ammonium in the cytosol. Adenine deaminase (EC 3.5.4.2), encoded by k141_35_56. Rhea 23688, 23689; KEGG R01244; MetaNetX MNXR95443.
- Hypoxanthine + 5-Phospho-alpha-D-ribose 1-diphosphate => IMP + Diphosphate in the cytosol. Hypoxanthine phosphoribosyltransferase (Hypoxanthine) (EC 2.4.2.8), encoded by k141_72_118. Rhea 17973, 17974; KEGG R01132; MetaNetX MNXR100752.
- Deoxyinosine + Phosphate <=> 2-Deoxy-D-ribose 1-phosphate + Hypoxanthine in the cytosol. Purine-nucleoside phosphorylase (Deoxyinosine) (EC 2.4.2.1, 2.4.2.4), no gene assigned. Rhea 27750, 27751; KEGG R02748; MetaNetX MNXR103348.
- Phosphate + Thymidine <=> 2-Deoxy-D-ribose 1-phosphate + Thymine in the cytosol. Thymidine phosphorylase (EC 2.4.2.2, 2.4.2.4), no gene assigned. Rhea 16037, 16038; KEGG R01570; MetaNetX MNXR104887.
- AMP + ATP <=> 2 ADP in the cytosol. Adenylate kinase (EC 2.7.4.3), encoded by k141_72_41. Rhea 12973, 12974; KEGG R00127; MetaNetX MNXR95450.
- AMP + GTP <=> ADP + GDP in the cytosol. Adentylate kinase (GTP) (EC 2.7.4.10, 2.7.4.4), encoded by k141_72_41. Rhea 29863, 29864; MetaNetX MNXR95452.
- ATP => CAMP + Diphosphate in the cytosol. Adenylate cyclase (EC 4.6.1.1), encoded by k141_26_28. Rhea 15389, 15390; KEGG R00089; MetaNetX MNXR95444.
- CAMP + H2O => AMP + H+ in the cytosol. 3',5'-cyclic-nucleotide phosphodiesterase (EC 3.1.4.17, 3.1.4.53), no gene assigned. Rhea 25277, 25278; KEGG R00191; MetaNetX MNXR95886.
- Adenosine + ATP => ADP + AMP + H+ in the cytosol. Adenosine kinase (EC 2.7.1.20, 2.7.1.74), encoded by k141_72_41. Rhea 20824, 20825; KEGG R00185; MetaNetX MNXR95456.
- ADPribose + H2O => AMP + 2 H+ + Alpha-D-Ribose 5-phosphate in the cytosol. ADPribose diphosphatase (EC 3.6.1.13), encoded by k141_62_30 or k141_70_19. MetaNetX MNXR95480.
- Adenine + 5-Phospho-alpha-D-ribose 1-diphosphate => AMP + Diphosphate in the cytosol. Adenine phosphoribosyltransferase (EC 2.4.2.7, 2.4.2.8), encoded by k141_71_76 or k141_72_118. Rhea 16609, 16610; KEGG R00190; MetaNetX MNXR95482.
- 2 ATP + H+ => P1,P4-Bis(5'-adenosyl) tetraphosphate + Diphosphate in the cytosol. Ap4A synthetase (EC 2.7.7), encoded by k141_72_90. Rhea 34935, 34936; MetaNetX MNXR95858.
- P1,P4-Bis(5'-adenosyl) tetraphosphate + H2O => 2 ADP + 2 H+ in the cytosol. Ap4A hydrolase (EC 3.6.1.41), no gene assigned. Rhea 24252, 24253; KEGG R00125; MetaNetX MNXR95856.
- ATP + H2O + H+ => ITP + Ammonium in the cytosol. ATP amine hydrolysis (spontaneous) (EC 3.5.4.17, 3.5.4.18), spontaneous (no gene). Rhea 13037, 13038; KEGG R00088; MetaNetX MNXR96130.
- AMP + ITP <=> ADP + IDP in the cytosol. Adentylate kinase (ITP), encoded by k141_72_41. Rhea 29867, 29868; MetaNetX MNXR95453.
- H2O + ITP => H+ + IMP + Diphosphate in the cytosol. Nucleoside triphosphate pyrophosphorylase (itp) (EC 3.6.1.-, 3.6.1.8, 3.6.1.9), encoded by k141_33_50 or k141_84_26. Rhea 29399, 29400; KEGG R00720; MetaNetX MNXR102056.
- Cytosine + H2O + H+ => Ammonium + Uracil in the cytosol. Cytosine deaminase (EC 3.5.4.1), encoded by k141_27_75 or k141_41_6. Rhea 20605, 20606; KEGG R00974; MetaNetX MNXR96927.
- 5,6-dihydrouracil + NAD+ <=> H+ + NADH + Uracil in the cytosol. Dihydrouracil dehydrogenase (NAD) (EC 1.3.1.1), encoded by k141_86_9. Rhea 20189, 20190; KEGG R00977; MetaNetX MNXR97816.
- Phosphate + Uridine <=> Alpha-D-Ribose 1-phosphate + Uracil in the cytosol. Pyrimidine-nucleoside phosphorylase (uracil) (EC 2.4.2.2, 2.4.2.3), no gene assigned. Rhea 24388, 24389; KEGG R01876; MetaNetX MNXR103377.
- Phosphate + Xanthosine <=> Alpha-D-Ribose 1-phosphate + Xanthine in the cytosol. Purine-nucleoside phosphorylase (Xanthosine) (EC 2.4.2.-, 2.4.2.1), no gene assigned. Rhea 27638, 27639; KEGG R02297; MetaNetX MNXR103349.
- 5-Phospho-alpha-D-ribose 1-diphosphate + Xanthine => Diphosphate + Xanthosine 5'-phosphate in the cytosol. Xanthine phosphoribosyltransferase (EC 2.4.2.22, 2.4.2.8), encoded by k141_26_42 or k141_72_118. Rhea 10800, 10801; KEGG R02142; MetaNetX MNXR105243.
- 5-Phospho-alpha-D-ribose 1-diphosphate + Uracil => Diphosphate + UMP in the cytosol. Uracil phosphoribosyltransferase (EC 2.4.2.9), encoded by k141_12_38. Rhea 13017, 13018; KEGG R00966; MetaNetX MNXR105142.
- ATP + UMP <=> ADP + UDP in the cytosol. UMP kinase (EC 2.7.4.14, 2.7.4.22, 2.7.4.4), encoded by k141_71_28 or k141_71_84 or (k141_71_28 and k141_71_84). Rhea 24400, 24401; KEGG R00158; MetaNetX MNXR105118.
- ATP + CMP <=> ADP + CDP in the cytosol. Cytidylate kinase (CMP) (EC 2.7.4.14, 2.7.4.25), encoded by k141_71_84. Rhea 11600, 11601; KEGG R00512; MetaNetX MNXR97047.
- ATP + CDP <=> ADP + CTP in the cytosol. Nucleoside-diphosphate kinase (ATP:CDP) (EC 2.7.4.6), encoded by k141_72_41. Rhea 25237, 25238; KEGG R00570; MetaNetX MNXR101936.
- CTP + H2O => CDP + H+ + Phosphate in the cytosol. Nucleoside-triphosphatase (CTP) (EC 3.6.1.15, 3.6.1.5), encoded by k141_84_25. Rhea 29387, 29388; KEGG R00569; MetaNetX MNXR102045.
- CDP + H+ + Phosphoenolpyruvate => CTP + Pyruvate in the cytosol. Pyruvate kinase(4) (EC 2.7.1.40), encoded by k141_62_31. KEGG R00572; MetaNetX MNXR103373.
- CTP + H2O => CMP + H+ + Diphosphate in the cytosol. Nucleoside triphosphate pyrophosphorylase (ctp) (EC 3.6.1.65, 3.6.1.8, 3.6.1.9), encoded by k141_38_36 or k141_68_4. Rhea 27762, 27763; KEGG R00515; MetaNetX MNXR102053.
- CTP + Reduced thioredoxin => DCTP + H2O + Oxidized thioredoxin in the cytosol. Ribonucleoside triphosphate reductase  CTP (EC 1.17.4.2), encoded by k141_60_55 or k141_84_81 or (k141_60_55 and k141_60_56). KEGG R02022; MetaNetX MNXR104076.
- DCTP + H2O + H+ => DUTP + Ammonium in the cytosol. DCTP deaminase (EC 3.5.4.13), encoded by k141_41_2. Rhea 22680, 22681; KEGG R02325; MetaNetX MNXR97201.
- DUTP + H2O => DUMP + H+ + Diphosphate in the cytosol. DUTP diphosphatase (EC 3.6.1.-, 3.6.1.23, 3.6.1.9), encoded by k141_33_50 or k141_78_3 or k141_84_26. Rhea 10248, 10249; KEGG R02100; MetaNetX MNXR97822.
- DUMP + 5,10-Methylenetetrahydrofolate => 7,8-Dihydrofolate + DTMP in the cytosol. Thymidylate synthase (EC 2.1.1.45), encoded by k141_72_102. Rhea 12104, 12105; KEGG R02101; MetaNetX MNXR104889.
- ATP + DTMP <=> ADP + DTDP in the cytosol. DTMP kinase (EC 2.7.4.12, 2.7.4.13, 2.7.4.9), encoded by k141_66_29. Rhea 13517, 13518; KEGG R02094; MetaNetX MNXR97804.
- ATP + DTDP <=> ADP + DTTP in the cytosol. Nucleoside-diphosphate kinase (ATP:dTDP) (EC 2.7.4.6), encoded by k141_72_41. Rhea 27682, 27683; KEGG R02093; MetaNetX MNXR101937.
- ATP + DUMP <=> ADP + DUDP in the cytosol. Uridylate kinase (dUMP) (EC 2.7.4.13, 2.7.4.4, 2.7.4.9), encoded by k141_66_29 or k141_71_28 or k141_71_84. Rhea 30655, 30656; KEGG R02098; MetaNetX MNXR105160.
- ATP + DUDP <=> ADP + DUTP in the cytosol. Nucleoside-diphosphate kinase (ATP:dUDP) (EC 2.7.4.6), encoded by k141_72_41. Rhea 28582, 28583; KEGG R02331; MetaNetX MNXR101938.
- ATP + DCDP <=> ADP + DCTP in the cytosol. Nucleoside-diphosphate kinase (ATP:dCDP) (EC 2.7.4.6), encoded by k141_72_41. Rhea 27678, 27679; KEGG R02326; MetaNetX MNXR101939.
- DCTP + H2O => DCMP + H+ + Diphosphate in the cytosol. Nucleoside triphosphate pyrophosphorylase (dctp) (EC 3.6.1.12, 3.6.1.65, 3.6.1.9), encoded by k141_38_36 or k141_68_4. Rhea 22636, 22637; KEGG R01668; MetaNetX MNXR97203.
- ATP + DCMP <=> ADP + DCDP in the cytosol. Cytidylate kinase (dCMP) (EC 2.7.4.13, 2.7.4.14, 2.7.4.25), encoded by k141_71_84. Rhea 25094, 25095; KEGG R01665; MetaNetX MNXR97053.
- CTP + Flavodoxin (reduced) - obsolete => DCTP + Flavodoxin (oxidized) - obsolete + H2O in the cytosol. Ribonucleoside-triphosphate reductase (CTP) (flavodoxin), encoded by k141_60_55 or (k141_60_55 and k141_60_56). MetaNetX MNXR104077.
- CDP + Reduced thioredoxin => DCDP + H2O + Oxidized thioredoxin in the cytosol. Ribonucleoside-diphosphate reductase (CDP) (EC 1.17.4.1), encoded by k141_50_9 or k141_84_81 or (k141_50_11 and k141_50_9) or (k141_50_11 and k141_50_8 and k141_50_9). KEGG R02024; MetaNetX MNXR104064.
- CDP + Glutaredoxin (reduced) => DCDP + Glutaredoxin (oxidized) + H2O in the cytosol. Ribonucleoside-diphosphate reductase (CDP) (glutaredoxin), encoded by k141_50_11 and k141_50_9. MetaNetX MNXR104065.
- ATP + DAMP <=> ADP + DADP in the cytosol. Deoxyadenylate kinase (EC 2.7.4.11, 2.7.4.13, 2.7.4.3), encoded by k141_72_41. Rhea 23100, 23101; KEGG R01547; MetaNetX MNXR96117.
- ATP + DADP <=> ADP + DATP in the cytosol. Nucleoside-diphosphate kinase (ATP:dADP) (EC 2.7.4.6), encoded by k141_72_41. Rhea 27674, 27675; KEGG R01137; MetaNetX MNXR101940.
- DATP + H2O + H+ => DITP(4-) + Ammonium in the cytosol. DATP amine hydrolysis (spontaneous), spontaneous (no gene). MetaNetX MNXR97174.
- DITP(4-) + H2O => DIMP C10H12N4O7P + H+ + Diphosphate in the cytosol. Nucleoside triphosphate pyrophosphorylase (ditp) (EC 3.6.1.-, 3.6.1.66), encoded by k141_33_50 or k141_84_26. Rhea 28342, 28343; KEGG R03531; MetaNetX MNXR102050.
- DIMP C10H12N4O7P + H2O => Deoxyinosine + Phosphate in the cytosol. 5'-nucleotidase (dIMP), no gene assigned. Rhea 29383, 29384; MetaNetX MNXR102031.
- 2 GTP => Cyclic diguanosine monophosphate + 2 Diphosphate in the cytosol. Diguanylate cyclase, encoded by k141_27_50 or k141_27_56 or k141_87_23 or k141_87_24. MetaNetX MNXR97353.
- GTP + 2 H2O => GMP + 2 H+ + 2 Phosphate in the cytosol. GTP diphosphohydrolase (EC 3.6.1.5), encoded by k141_78_2. MetaNetX MNXR100458.
- ATP + GMP <=> ADP + GDP in the cytosol. Guanylate kinase (GMP:ATP) (EC 2.7.4.8), encoded by k141_27_13. Rhea 20780, 20781; KEGG R00332; MetaNetX MNXR100144.
- GTP + H2O + H+ => Ammonium + XTP in the cytosol. GTP amine hydrolysis (spontaneous), spontaneous (no gene). MetaNetX MNXR100459.
- H2O + XTP => H+ + Diphosphate + Xanthosine 5'-phosphate in the cytosol. Nucleoside triphosphate pyrophosphorylase (xtp) (EC 3.6.1.-, 3.6.1.66), encoded by k141_33_50 or k141_84_26. Rhea 28610, 28611; KEGG R02720; MetaNetX MNXR102051.
- Guanine + H2O + H+ => Ammonium + Xanthine in the cytosol. Guanine deaminase (EC 3.5.4.3), encoded by k141_41_6. Rhea 14665, 14666; KEGG R01676; MetaNetX MNXR100464.
- Guanine + 5-Phospho-alpha-D-ribose 1-diphosphate => GMP + Diphosphate in the cytosol. Guanine phosphoribosyltransferase (EC 2.4.2.22, 2.4.2.7, 2.4.2.8), encoded by k141_71_76 or k141_72_118. Rhea 25424, 25425; KEGG R01229; MetaNetX MNXR100409.
- H2O + Inosine => Hypoxanthine + D-Ribose in the cytosol. Inosine hydrolase (EC 3.2.2.1, 3.2.2.2, 3.2.2.8), encoded by k141_10_20 or k141_87_32. Rhea 16657, 16658; KEGG R01770; MetaNetX MNXR100844.
- 5-Phosphoguanylyl(3->5)guanosine + H2O => 2 GMP + H+ in the cytosol. Linear diguanylate phosphodiesterase, no gene assigned. MetaNetX MNXR101036.
- ATP + GDP <=> ADP + GTP in the cytosol. Nucleoside-diphosphate kinase (ATP:GDP) (EC 2.7.4.6), encoded by k141_72_41. Rhea 27686, 27687; KEGG R00330; MetaNetX MNXR96119.
- ATP + UDP <=> ADP + UTP in the cytosol. Nucleoside-diphosphate kinase (ATP:UDP) (EC 2.7.4.6), encoded by k141_72_41. Rhea 25098, 25099; KEGG R00156; MetaNetX MNXR101935.
- H2O + UTP => H+ + Diphosphate + UMP in the cytosol. Nucleoside triphosphate pyrophosphorylase (utp) (EC 3.6.1.8, 3.6.1.9), encoded by k141_33_50 or k141_84_26. Rhea 29395, 29396; KEGG R00662; MetaNetX MNXR102055.
- Reduced thioredoxin + UTP => DUTP + H2O + Oxidized thioredoxin in the cytosol. Ribonucleoside triphosphate reductase  UTP (EC 1.17.4.2), encoded by k141_60_55 or k141_84_81 or (k141_60_55 and k141_60_56). KEGG R02023; MetaNetX MNXR104079.
- Flavodoxin (reduced) - obsolete + UTP => DUTP + Flavodoxin (oxidized) - obsolete + H2O in the cytosol. Ribonucleoside-triphosphate reductase (UTP) (flavodoxin), encoded by k141_60_55 or (k141_60_55 and k141_60_56). MetaNetX MNXR104080.
- ATP + H+ + Nicotinate D-ribonucleotide <=> Deamino-NAD+ + Diphosphate in the cytosol. Nicotinate-nucleotide adenylyltransferase (EC 2.7.7.1, 2.7.7.18), encoded by k141_39_49. Rhea 22860, 22861; KEGG R03005; MetaNetX MNXR101978.
- GTP + H2O => GDP + H+ + Phosphate in the cytosol. Nucleoside-triphosphatase (GTP) (EC 3.6.1.15, 3.6.1.5, 3.6.5.1, 3.6.5.2, 3.6.5.3, 3.6.5.4, 3.6.5.5, 3.6.5.6), encoded by k141_35_16 or k141_47_19 or k141_72_55 or (k141_47_18 and k141_47_19). Rhea 19669, 19670; KEGG R00335; MetaNetX MNXR102043.
- GTP + H2O => GMP + H+ + Diphosphate in the cytosol. Nucleoside triphosphate pyrophosphorylase (gtp) (EC 3.6.1.-, 3.6.1.8, 3.6.1.9), encoded by k141_33_50 or k141_38_36 or k141_50_9 or k141_84_26. Rhea 29391, 29392; KEGG R00426; MetaNetX MNXR102052.
- GTP + H2O => Guanosine + Inorganic triphosphate in the cytosol. Nucleoside triphosphate tripolyhydrolase, encoded by k141_84_161. Rhea 30559, 30560; MetaNetX MNXR102058.
- H+ + Phosphoenolpyruvate + UDP => Pyruvate + UTP in the cytosol. Pyruvate kinase(2) (EC 2.7.1.40), encoded by k141_62_31. KEGG R00659; MetaNetX MNXR103372.
- GDP + H+ + Phosphoenolpyruvate => GTP + Pyruvate in the cytosol. Pyruvate kinase(3) (EC 2.7.1.40), encoded by k141_62_31. Rhea 30295, 30296; KEGG R00430; MetaNetX MNXR100460.
- ADP + Reduced thioredoxin => DADP + H2O + Oxidized thioredoxin in the cytosol. Ribonucleoside-diphosphate reductase (ADP) (EC 1.17.4.1), encoded by k141_50_9 or k141_84_81 or (k141_50_11 and k141_50_9) or (k141_50_11 and k141_50_8 and k141_50_9). KEGG R02017; MetaNetX MNXR104060.
- ADP + Glutaredoxin (reduced) => DADP + Glutaredoxin (oxidized) + H2O in the cytosol. Ribonucleoside-diphosphate reductase (ADP) (glutaredoxin), encoded by k141_50_11 and k141_50_9. MetaNetX MNXR104061.
- GDP + Reduced thioredoxin => DGDP + H2O + Oxidized thioredoxin in the cytosol. Ribonucleoside-diphosphate reductase (GDP) (EC 1.17.4.1), encoded by k141_50_9 or k141_84_81 or (k141_50_11 and k141_50_9) or (k141_50_11 and k141_50_8 and k141_50_9). KEGG R02019; MetaNetX MNXR104062.
- ATP + DGMP <=> ADP + DGDP in the cytosol. Deoxyguanylate kinase (dGMP:ATP) (EC 2.7.4.12, 2.7.4.13, 2.7.4.8), encoded by k141_27_13. Rhea 12697, 12698; KEGG R02090; MetaNetX MNXR97320.
- ATP + DGDP <=> ADP + DGTP in the cytosol. Nucleoside-diphosphate kinase (ATP:dGDP) (EC 2.7.4.6), encoded by k141_72_41. Rhea 27690, 27691; KEGG R01857; MetaNetX MNXR96118.
- DGTP + H2O => DGMP + H+ + Diphosphate in the cytosol. Nucleoside triphosphate pyrophosphorylase (dgtp) (EC 3.6.1.-, 3.6.1.19, 3.6.1.9), encoded by k141_33_50 or k141_38_36 or k141_84_26. Rhea 28362, 28363; KEGG R01855; MetaNetX MNXR102049.
- DGTP + H2O => Deoxyguanosine + Inorganic triphosphate in the cytosol. Nucleoside triphosphate tripolyhydrolase (EC 3.1.5.1), encoded by k141_84_161. Rhea 15193, 15194; KEGG R01856; MetaNetX MNXR102057.
- GDP + Glutaredoxin (reduced) => DGDP + Glutaredoxin (oxidized) + H2O in the cytosol. Ribonucleoside-diphosphate reductase (GDP) (glutaredoxin), encoded by k141_50_11 and k141_50_9. MetaNetX MNXR104063.
- Reduced thioredoxin + UDP => DUDP + H2O + Oxidized thioredoxin in the cytosol. Ribonucleoside-diphosphate reductase (UDP) (EC 1.17.4.1), encoded by k141_50_9 or k141_84_81 or (k141_50_11 and k141_50_9) or (k141_50_11 and k141_50_8 and k141_50_9). KEGG R02018; MetaNetX MNXR104066.
- Glutaredoxin (reduced) + UDP => DUDP + Glutaredoxin (oxidized) + H2O in the cytosol. Ribonucleoside-diphosphate reductase (UDP) (glutaredoxin), encoded by k141_50_11 and k141_50_9. MetaNetX MNXR104067.
- ATP + Reduced thioredoxin => DATP + H2O + Oxidized thioredoxin in the cytosol. Ribonucleoside triphosphate reductase  ATP (EC 1.17.4.2), encoded by k141_60_55 or k141_84_81 or (k141_60_55 and k141_60_56). KEGG R02014; MetaNetX MNXR104070.
- ATP + Flavodoxin (reduced) - obsolete => DATP + Flavodoxin (oxidized) - obsolete + H2O in the cytosol. Ribonucleoside-triphosphate reductase (ATP) (flavodoxin), encoded by k141_60_55 or (k141_60_55 and k141_60_56). MetaNetX MNXR104071.
- GTP + Reduced thioredoxin => DGTP + H2O + Oxidized thioredoxin in the cytosol. Ribonucleoside triphosphate reductase  GTP (EC 1.17.4.2), encoded by k141_60_55 or k141_84_81 or (k141_60_55 and k141_60_56). KEGG R02020; MetaNetX MNXR104073.
- Flavodoxin (reduced) - obsolete + GTP => DGTP + Flavodoxin (oxidized) - obsolete + H2O in the cytosol. Ribonucleoside-triphosphate reductase (GTP) (flavodoxin), encoded by k141_60_55 or (k141_60_55 and k141_60_56). MetaNetX MNXR104074.
- ATP + Thymidine => ADP + DTMP + H+ in the cytosol. Thymidine kinase (ATP:thymidine) (EC 2.7.1.145, 2.7.1.21), encoded by k141_66_29. Rhea 19129, 19130; KEGG R01567; MetaNetX MNXR104885.
- H2O + Xanthosine => D-Ribose + Xanthine in the cytosol. Xanthosine hydrolase (EC 3.2.2.1), encoded by k141_10_20. Rhea 27994, 27995; KEGG R02143; MetaNetX MNXR105245.

Genes: k141_35_56, k141_72_41, k141_26_28, k141_62_30, k141_70_19, k141_71_76, k141_72_118, k141_72_90, k141_27_75, k141_41_6, k141_71_84, k141_41_2, k141_27_13, k141_27_50, k141_27_56, k141_87_23, k141_87_24, k141_66_29, k141_86_9, k141_33_50, k141_78_3, k141_84_26, k141_78_2, k141_10_20, k141_87_32, k141_39_49, k141_35_16, k141_47_19, k141_72_55, k141_47_18, k141_84_25, k141_38_36, k141_50_9, k141_68_4, k141_84_161, k141_62_31, k141_84_81, k141_50_11, k141_50_8, k141_60_55, k141_60_56, k141_72_102, k141_71_28, k141_12_38, k141_26_42